Valine, leucine and isoleucine biosynthesis - Corynebacterium diphtheriae INCA 402
KEGG pathway cdh00290
Organism: Corynebacterium diphtheriae INCA 402 (Prokaryotes > Bacteria > Actinomycetota > Corynebacterium)
Projected from a reference pathway through KEGG orthologs, so not all of it need apply to this organism.
Class: Metabolism > Amino acid metabolism

[Valine/isoleucine biosynthesis, pyruvate => valine / 2-oxobutanoate => isoleucine (module M00019, complete in this genome)]
Step 1: Pyruvate => (S)-2-Acetolactate. (S)-2-Acetolactate + CO2 <=> 2 Pyruvate (R00226, EC 2.2.1.6). Catalysed by acetolactate synthase I/II/III large subunit: ilvB (CDB402_0975); acetolactate synthase I/III small subunit: ilvN (CDB402_0976).
Step 2: (S)-2-Acetolactate <=> 3-Hydroxy-3-methyl-2-oxobutanoic acid (R05071, EC 1.1.1.86). Catalysed by ketol-acid reductoisomerase: ilvC (CDB402_0977).
Step 3: 3-Hydroxy-3-methyl-2-oxobutanoic acid <=> (R)-2,3-Dihydroxy-3-methylbutanoate. (R)-2,3-Dihydroxy-3-methylbutanoate + NADP+ <=> 3-Hydroxy-3-methyl-2-oxobutanoic acid + NADPH + H+ (R04440, EC 1.1.1.86). Catalysed by ketol-acid reductoisomerase: ilvC.
  Alternative to steps 2-3: (S)-2-Acetolactate => (R)-2,3-Dihydroxy-3-methylbutanoate. (R)-2,3-Dihydroxy-3-methylbutanoate + NADP+ <=> (S)-2-Acetolactate + NADPH + H+ (R04439, EC 1.1.1.86). Catalysed by ketol-acid reductoisomerase: ilvC.
Step 4: (R)-2,3-Dihydroxy-3-methylbutanoate => 3-Methyl-2-oxobutanoic acid. (R)-2,3-Dihydroxy-3-methylbutanoate <=> 3-Methyl-2-oxobutanoic acid + H2O (R04441, EC 4.2.1.9). Catalysed by dihydroxy-acid dehydratase: ilvD (CDB402_0973).
Step 5: 3-Methyl-2-oxobutanoic acid => L-Valine. L-Valine + 2-Oxoglutarate <=> 3-Methyl-2-oxobutanoic acid + L-Glutamate (R01214, EC 2.6.1.42). Catalysed by branched-chain amino acid aminotransferase: ilvE (CDB402_1539).
Step 6: New starting compound: 2-Oxobutanoate => (S)-2-Aceto-2-hydroxybutanoate. Pyruvate + 2-Oxobutanoate <=> (S)-2-Aceto-2-hydroxybutanoate + CO2 (R08648, EC 2.2.1.6). Catalysed by acetolactate synthase I/II/III large subunit: ilvB; acetolactate synthase I/III small subunit: ilvN.
Step 7: (S)-2-Aceto-2-hydroxybutanoate <=> (R)-3-Hydroxy-3-methyl-2-oxopentanoate (R05069, EC 1.1.1.86). Catalysed by ketol-acid reductoisomerase: ilvC.
Step 8: (R)-3-Hydroxy-3-methyl-2-oxopentanoate <=> (R)-2,3-Dihydroxy-3-methylpentanoate. (R)-2,3-Dihydroxy-3-methylpentanoate + NADP+ <=> (R)-3-Hydroxy-3-methyl-2-oxopentanoate + NADPH + H+ (R05068, EC 1.1.1.86). Catalysed by ketol-acid reductoisomerase: ilvC.
Step 9: (R)-2,3-Dihydroxy-3-methylpentanoate => (S)-3-Methyl-2-oxopentanoic acid. (R)-2,3-Dihydroxy-3-methylpentanoate <=> (S)-3-Methyl-2-oxopentanoic acid + H2O (R05070, EC 4.2.1.9). Catalysed by dihydroxy-acid dehydratase: ilvD.
Step 10: (S)-3-Methyl-2-oxopentanoic acid => L-Isoleucine. L-Isoleucine + 2-Oxoglutarate <=> (S)-3-Methyl-2-oxopentanoic acid + L-Glutamate (R02199, EC 2.6.1.42). Catalysed by branched-chain amino acid aminotransferase: ilvE.

[Leucine biosynthesis, 2-oxoisovalerate => 2-oxoisocaproate (module M00432, complete in this genome)]
Step 1: 3-Methyl-2-oxobutanoic acid + Acetyl-CoA => alpha-Isopropylmalate. alpha-Isopropylmalate + CoA <=> Acetyl-CoA + 3-Methyl-2-oxobutanoic acid + H2O (R01213, EC 2.3.3.13). Catalysed by 2-isopropylmalate synthase: leuA (CDB402_0184).
Step 2: alpha-Isopropylmalate <=> (2R,3S)-3-Isopropylmalate. alpha-Isopropylmalate <=> 2-Isopropylmaleate + H2O (R03968, EC 4.2.1.33). Catalysed by 3-isopropylmalate/(R)-2-methylmalate dehydratase large subunit: leuC (CDB402_1002); 3-isopropylmalate/(R)-2-methylmalate dehydratase small subunit: leuD (CDB402_1003). Then: (2R,3S)-3-Isopropylmalate <=> 2-Isopropylmaleate + H2O (R04001, EC 4.2.1.33). Catalysed by 3-isopropylmalate/(R)-2-methylmalate dehydratase large subunit: leuC; 3-isopropylmalate/(R)-2-methylmalate dehydratase small subunit: leuD.
Step 3: (2R,3S)-3-Isopropylmalate => 4-Methyl-2-oxopentanoate. (2R,3S)-3-Isopropylmalate + NAD+ <=> (2S)-2-Isopropyl-3-oxosuccinate + NADH + H+ (R04426, EC 1.1.1.85). Catalysed by 3-isopropylmalate dehydrogenase: leuB (CDB402_0982). Then: 4-Methyl-2-oxopentanoate + CO2 <=> (2S)-2-Isopropyl-3-oxosuccinate (R01652). Non-enzymatic.

[Isoleucine biosynthesis, pyruvate => 2-oxobutanoate (module M00535, partly present)]
Step 1: Pyruvate => (R)-2-Methylmalate. Reaction R07399. No gene is listed for this step.
Step 2: (R)-2-Methylmalate => 2-Methylmaleate. (R)-2-Methylmalate <=> 2-Methylmaleate + H2O (R03896, EC 4.2.1.35). Catalysed by 3-isopropylmalate/(R)-2-methylmalate dehydratase large subunit: leuC; 3-isopropylmalate/(R)-2-methylmalate dehydratase small subunit: leuD.
Step 3: 2-Methylmaleate => D-erythro-3-Methylmalate. 2-Methylmaleate + H2O <=> D-erythro-3-Methylmalate (R03898, EC 4.2.1.35). Catalysed by 3-isopropylmalate/(R)-2-methylmalate dehydratase large subunit: leuC; 3-isopropylmalate/(R)-2-methylmalate dehydratase small subunit: leuD.
Step 4: D-erythro-3-Methylmalate => 2-Oxobutanoate. 2-Oxobutanoate + CO2 + NADH + H+ <=> D-erythro-3-Methylmalate + NAD+ (R00994, EC 1.1.1.85). Catalysed by 3-isopropylmalate dehydrogenase: leuB.

[Further reactions]
  L-Threonine => 2-Oxobutanoate. L-Threonine <=> 2-Oxobutanoate + Ammonia (R00996, EC 4.3.1.19). Catalysed by threonine dehydratase: ilvA (CDB402_1483).
  3-Methyl-2-oxobutanoic acid <=> L-Valine. L-Valine + Pyruvate <=> 3-Methyl-2-oxobutanoic acid + L-Alanine (R01215, EC 2.6.1.66). Catalysed by alanine-synthesizing transaminase: alaT (CDB402_1999).
  L-Leucine <=> 4-Methyl-2-oxopentanoate. L-Leucine + 2-Oxoglutarate <=> 4-Methyl-2-oxopentanoate + L-Glutamate (R01090, EC 2.6.1.42). Catalysed by branched-chain amino acid aminotransferase: ilvE.

[Modules complete in this genome]
  Valine/isoleucine biosynthesis, pyruvate => valine / 2-oxobutanoate => isoleucine (M00019)
  Isoleucine biosynthesis, threonine => 2-oxobutanoate => isoleucine (M00570)
  Leucine biosynthesis, 2-oxoisovalerate => 2-oxoisocaproate (M00432)
